Transport reactions in Homo sapiens (part 4 of 21)
Subsystem of blankName (saracardoso/Metabolic_Models), a genome-scale metabolic model of Homo sapiens. It holds 4034 reactions and 586 genes.

- alanine [extracellular] + Na+ [extracellular] + trans-4-hydroxy-L-proline [cytosol] -> alanine [cytosol] + Na+ [cytosol] + trans-4-hydroxy-L-proline [extracellular]. Transport of Hydroxy-Proline, encoded by SLC1A4. PMID 14502423, 17475673.
- alanine [cytosol] + homoserine [extracellular] + Na+ [extracellular] -> alanine [extracellular] + homoserine [cytosol] + Na+ [cytosol]. MAR05798, encoded by SLC7A6. PMID 14770309, 14770310. Closed in the default model.
- alanine [extracellular] + chloride [extracellular] + Na+ [extracellular] -> alanine [cytosol] + chloride [cytosol] + Na+ [cytosol]. Alanine Transport by B0At3, encoded by CLTRN and SLC6A18. Closed in the default model.
- alanine [cytosol] + isoleucine [extracellular] + Na+ [extracellular] -> alanine [extracellular] + isoleucine [cytosol] + Na+ [cytosol]. MAR05813, encoded by SLC7A6. PMID 14770309, 14770310. Closed in the default model.
- isoleucine [cytosol] -> isoleucine [extracellular]. MAR05092, encoded by (SLC7A8 and SLC3A2) or SLC7A2 or SLC7A5 or SLC36A1 or SLC7A1 or SLC43A1 or SLC7A7 or SLC7A3 or SLC43A2. PMID 12930836, 16288981, 911815, 10049700, 10574970, 11389679, 11557028, 11564694, 12824232, 14574404. Closed in the default model.
- isoleucine [extracellular] + Na+ [extracellular] -> isoleucine [cytosol] + Na+ [cytosol]. MAR05316, encoded by SLC6A15 or SLC6A19 or SLC6A14. PMID 12930836, 17322374. Closed in the default model.
- isoleucine [cytosol] + serine [extracellular] -> isoleucine [extracellular] + serine [cytosol]. MAR05511, encoded by SLC7A5. PMID 14770309, 14770310. Closed in the default model.
- glycine [cytosol] + isoleucine [extracellular] -> glycine [extracellular] + isoleucine [cytosol]. MAR05472, encoded by SLC7A5. PMID 14770309, 14770310. Closed in the default model.
- glycine [extracellular] -> glycine [cytosol]. MAR05076, encoded by (SLC7A8 and SLC3A2) or SLC7A2 or SLC7A5 or SLC36A1 or SLC7A10 or SLC7A1 or SLC43A1 or SLC7A7 or SLC6A18 or SLC7A3 or SLC43A2. PMID 12930836, 16288981, 911815, 10049700, 10574970, 11389679, 11557028, 11564694, 12824232, 14574404. Closed in the default model.
- glycine [cytosol] + serine [extracellular] -> glycine [extracellular] + serine [cytosol]. MAR05460, encoded by SLC7A5 or SLC7A10 or SLC3A2. PMID 14770309, 14770310. Closed in the default model.
- glycine [extracellular] + Na+ [extracellular] -> glycine [cytosol] + Na+ [cytosol]. MAR05320, encoded by SLC38A1 or SLC38A2 or SLC38A4 or SLC6A19 or SLC6A14. PMID 12845534, 10823827, 11452978, 15632147. Closed in the default model.
- glycine [cytosol] + methionine [extracellular] -> glycine [extracellular] + methionine [cytosol]. MAR05461, encoded by SLC7A5. PMID 14770309, 14770310. Closed in the default model.
- glutamine [cytosol] + glycine [extracellular] -> glutamine [extracellular] + glycine [cytosol]. MAR05459, encoded by SLC7A5. PMID 14770309, 14770310. Closed in the default model.
- glutamine [extracellular] + Na+ [extracellular] -> glutamine [cytosol] + Na+ [cytosol]. MAR05308, encoded by SLC6A15 or SLC1A5 or SLC38A1 or SLC38A2 or SLC38A4 or SLC6A19 or SLC6A14. PMID 12845534, 10823827, 11452978, 15632147. Closed in the default model.
- glutamine [cytosol] -> glutamine [extracellular]. MAR05078, encoded by (SLC7A8 and SLC3A2) or SLC7A2 or SLC7A5 or SLC36A1 or SLC7A1 or SLC43A1 or SLC7A7 or SLC7A3 or SLC43A2. PMID 12930836, 16288981, 911815, 10049700, 10574970, 11389679, 11557028, 11564694, 12824232, 14574404. Closed in the default model.
- glutamine [extracellular] + H+ [cytosol] + 2 Na+ [extracellular] -> glutamine [cytosol] + H+ [extracellular] + 2 Na+ [cytosol]. MAR05310, encoded by SLC38A5 or SLC38A3. Closed in the default model.
- glutamine [cytosol] + serine [extracellular] -> glutamine [extracellular] + serine [cytosol]. MAR05487, encoded by SLC7A5 or SLC7A10 or SLC3A2. PMID 14770309, 14770310. Closed in the default model.
- cysteine [cytosol] + glutamine [extracellular] <-> cysteine [extracellular] + glutamine [cytosol]. MAR05492, encoded by (SLC7A10 and SLC3A2) or (SLC7A5 and SLC3A2). PMID 14770309, 14770310.
- cysteine [extracellular] -> cysteine [cytosol]. MAR05084, encoded by (SLC7A8 and SLC3A2) or SLC7A2 or SLC7A5 or SLC36A1 or SLC7A10 or SLC7A1 or SLC43A1 or SLC7A7 or SLC7A3 or SLC43A2. PMID 12930836, 16288981, 911815, 10049700, 10574970, 11389679, 11557028, 11564694, 12824232, 14574404. Closed in the default model.
- cysteine [cytosol] + glycine [extracellular] -> cysteine [extracellular] + glycine [cytosol]. MAR05465, encoded by (SLC7A8 and SLC3A2) or SLC7A5. PMID 14770309, 14770310. Closed in the default model.
- cysteine [extracellular] + leucine [cytosol] -> cysteine [cytosol] + leucine [extracellular]. MAR05550, encoded by SLC7A9 and SLC3A1. PMID 14770309, 14770310. Closed in the default model.
- cysteine [cytosol] + serine [extracellular] -> cysteine [extracellular] + serine [cytosol]. MAR05504, encoded by SLC7A5. PMID 14770309, 14770310. Closed in the default model.
- asparagine [cytosol] + cysteine [extracellular] -> asparagine [extracellular] + cysteine [cytosol]. MAR05552, encoded by SLC7A5. PMID 14770309, 14770310. Closed in the default model.
- asparagine [extracellular] -> asparagine [cytosol]. MAR05088, encoded by (SLC7A8 and SLC3A2) or SLC7A2 or SLC7A5 or SLC36A1 or SLC7A1 or SLC43A1 or SLC7A7 or SLC7A3 or SLC43A2. PMID 12930836, 16288981, 911815, 10049700, 10574970, 11389679, 11557028, 11564694, 12824232, 14574404. Closed in the default model.
- asparagine [cytosol] + glycine [extracellular] -> asparagine [extracellular] + glycine [cytosol]. MAR05468, encoded by SLC7A5. PMID 14770309, 14770310. Closed in the default model.
- asparagine [extracellular] + Na+ [extracellular] -> asparagine [cytosol] + Na+ [cytosol]. MAR05311, encoded by SLC6A15 or SLC38A1 or SLC38A2 or SLC38A4 or SLC6A14. PMID 12845534, 10823827, 11452978, 15632147. Closed in the default model.
- asparagine [cytosol] + glutamine [extracellular] -> asparagine [extracellular] + glutamine [cytosol]. MAR05495, encoded by SLC7A5. PMID 14770309, 14770310. Closed in the default model.
- asparagine [extracellular] + H+ [cytosol] + 2 Na+ [extracellular] -> asparagine [cytosol] + H+ [extracellular] + 2 Na+ [cytosol]. MAR05313, encoded by SLC38A5 or SLC38A3. Closed in the default model.
- asparagine [cytosol] + serine [extracellular] -> asparagine [extracellular] + serine [cytosol]. MAR05507, encoded by SLC7A5. PMID 14770309, 14770310. Closed in the default model.
- asparagine [extracellular] + glycine [cytosol] + Na+ [extracellular] -> asparagine [cytosol] + glycine [extracellular] + Na+ [cytosol]. MAR05752, encoded by SLC7A6. PMID 14770309, 14770310. Closed in the default model.
- asparagine [cytosol] + methionine [extracellular] -> asparagine [extracellular] + methionine [cytosol]. MAR05518, encoded by SLC7A5. PMID 14770309, 14770310. Closed in the default model.
- asparagine [extracellular] + glutamine [cytosol] + Na+ [extracellular] -> asparagine [cytosol] + glutamine [extracellular] + Na+ [cytosol]. MAR05754, encoded by SLC7A6 or SLC1A5. PMID 14770309, 14770310. Closed in the default model.
- asparagine [cytosol] + tryptophan [extracellular] -> asparagine [extracellular] + tryptophan [cytosol]. MAR05528, encoded by SLC7A5 or ABCA1. PMID 14770309, 14770310. Closed in the default model.
- asparagine [extracellular] + Na+ [extracellular] + serine [cytosol] -> asparagine [cytosol] + Na+ [cytosol] + serine [extracellular]. MAR05755, encoded by SLC7A6 or SLC1A5. PMID 14770309, 14770310. Closed in the default model.
- asparagine [cytosol] + phenylalanine [extracellular] -> asparagine [extracellular] + phenylalanine [cytosol]. MAR05537, encoded by SLC7A5 or ABCA1. PMID 14770309, 14770310. Closed in the default model.
- asparagine [extracellular] + methionine [cytosol] + Na+ [extracellular] -> asparagine [cytosol] + methionine [extracellular] + Na+ [cytosol]. MAR05756, encoded by SLC7A6. PMID 14770309, 14770310. Closed in the default model.
- asparagine [cytosol] + tyrosine [extracellular] -> asparagine [extracellular] + tyrosine [cytosol]. MAR05545, encoded by SLC7A5. PMID 14770309, 14770310. Closed in the default model.
- asparagine [extracellular] + Na+ [extracellular] + tryptophan [cytosol] -> asparagine [cytosol] + Na+ [cytosol] + tryptophan [extracellular]. MAR05757, encoded by SLC7A6. PMID 14770309, 14770310. Closed in the default model.
- asparagine [cytosol] + leucine [extracellular] -> asparagine [extracellular] + leucine [cytosol]. MAR05558, encoded by SLC7A5. PMID 14770309, 14770310. Closed in the default model.
- asparagine [extracellular] + Na+ [extracellular] + phenylalanine [cytosol] -> asparagine [cytosol] + Na+ [cytosol] + phenylalanine [extracellular]. MAR05758, encoded by SLC7A6. PMID 14770309, 14770310. Closed in the default model.
- asparagine [cytosol] + proline [extracellular] -> asparagine [extracellular] + proline [cytosol]. MAR05563, encoded by SLC7A5. PMID 14770309, 14770310. Closed in the default model.
- asparagine [extracellular] + Na+ [extracellular] + tyrosine [cytosol] -> asparagine [cytosol] + Na+ [cytosol] + tyrosine [extracellular]. MAR05759, encoded by SLC7A6. PMID 14770309, 14770310. Closed in the default model.
- asparagine [cytosol] + valine [extracellular] -> asparagine [extracellular] + valine [cytosol]. MAR05568, encoded by SLC7A5. PMID 14770309, 14770310. Closed in the default model.
- asparagine [extracellular] + cysteine [cytosol] + Na+ [extracellular] -> asparagine [cytosol] + cysteine [extracellular] + Na+ [cytosol]. MAR05760, encoded by SLC7A6 or SLC1A5. PMID 14770309, 14770310. Closed in the default model.
- asparagine [cytosol] + threonine [extracellular] -> asparagine [extracellular] + threonine [cytosol]. MAR05569, encoded by SLC7A5. PMID 14770309, 14770310. Closed in the default model.
- asparagine [extracellular] + leucine [cytosol] + Na+ [extracellular] -> asparagine [cytosol] + leucine [extracellular] + Na+ [cytosol]. MAR05761, encoded by SLC7A6. PMID 14770309, 14770310. Closed in the default model.
- asparagine [cytosol] + homoserine [extracellular] -> asparagine [extracellular] + homoserine [cytosol]. MAR05570, encoded by SLC7A5. PMID 14770309, 14770310. Closed in the default model.
- asparagine [extracellular] + Na+ [extracellular] + proline [cytosol] -> asparagine [cytosol] + Na+ [cytosol] + proline [extracellular]. MAR05762, encoded by SLC7A6. PMID 14770309, 14770310. Closed in the default model.
- asparagine [cytosol] + isoleucine [extracellular] -> asparagine [extracellular] + isoleucine [cytosol]. MAR05571, encoded by SLC7A5. PMID 14770309, 14770310. Closed in the default model.
- asparagine [extracellular] + Na+ [extracellular] + valine [cytosol] -> asparagine [cytosol] + Na+ [cytosol] + valine [extracellular]. MAR05763, encoded by SLC7A6. PMID 14770309, 14770310. Closed in the default model.
- asparagine [cytosol] + glycine [extracellular] + Na+ [extracellular] -> asparagine [extracellular] + glycine [cytosol] + Na+ [cytosol]. MAR05597, encoded by SLC7A6 or SLC7A5. PMID 14770309, 14770310. Closed in the default model.
- asparagine [extracellular] + Na+ [extracellular] + threonine [cytosol] -> asparagine [cytosol] + Na+ [cytosol] + threonine [extracellular]. MAR05764, encoded by SLC7A6 or SLC1A5. PMID 14770309, 14770310. Closed in the default model.
- asparagine [cytosol] + glutamine [extracellular] + Na+ [extracellular] -> asparagine [extracellular] + glutamine [cytosol] + Na+ [cytosol]. MAR05627, encoded by SLC7A6 or SLC1A5. PMID 14770309, 14770310. Closed in the default model.
- asparagine [extracellular] + homoserine [cytosol] + Na+ [extracellular] -> asparagine [cytosol] + homoserine [extracellular] + Na+ [cytosol]. MAR05765, encoded by SLC7A6. PMID 14770309, 14770310. Closed in the default model.
- asparagine [cytosol] + Na+ [extracellular] + serine [extracellular] -> asparagine [extracellular] + Na+ [cytosol] + serine [cytosol]. MAR05642, encoded by SLC7A6 or SLC1A5. PMID 14770309, 14770310. Closed in the default model.
- asparagine [extracellular] + isoleucine [cytosol] + Na+ [extracellular] -> asparagine [cytosol] + isoleucine [extracellular] + Na+ [cytosol]. MAR05766, encoded by SLC7A6. PMID 14770309, 14770310. Closed in the default model.
- asparagine [cytosol] + methionine [extracellular] + Na+ [extracellular] -> asparagine [extracellular] + methionine [cytosol] + Na+ [cytosol]. MAR05657, encoded by SLC7A6 or SLC7A5. PMID 14770309, 14770310. Closed in the default model.
- asparagine [extracellular] + lysine [cytosol] + Na+ [extracellular] -> asparagine [cytosol] + lysine [extracellular] + Na+ [cytosol]. MAR05882, encoded by SLC7A6. PMID 14770309, 14770310. Closed in the default model.
- asparagine [cytosol] + Na+ [extracellular] + tryptophan [extracellular] -> asparagine [extracellular] + Na+ [cytosol] + tryptophan [cytosol]. MAR05672, encoded by SLC7A6 or SLC7A5. PMID 14770309, 14770310. Closed in the default model.
- arginine [cytosol] + asparagine [extracellular] + Na+ [extracellular] -> arginine [extracellular] + asparagine [cytosol] + Na+ [cytosol]. MAR05883, encoded by SLC7A6. PMID 14770309, 14770310. Closed in the default model.
- arginine [extracellular] -> arginine [cytosol]. MAR05068, encoded by SLC7A2 or SLC38A4 or SLC7A1 or SLC7A3. PMID 17466261, 7718542, 10049700, 10072483, 10391915, 10574970, 11004451, 11311135, 11389679, 11557028, 11564694, 11742812, 11827462, 12117417, 12824232, 14574404, 14770310, 7690540, 9751058, 9759917, 12883891, 16288981, 1904693, 4424190, 6432599, 9868191, 15465786, 16082501. Closed in the default model.
- arginine [cytosol] + lysine [extracellular] <-> arginine [extracellular] + lysine [cytosol]. MAR05578, encoded by SLC7A6 or SLC7A5 or SLC3A2. PMID 14770309, 14770310.
- arginine [cytosol] + citrulline [extracellular] <-> arginine [extracellular] + citrulline [cytosol]. MAR05584, encoded by SLC7A6 or SLC7A5. PMID 14770309, 14770310.
- arginine [extracellular] + glycine [cytosol] -> arginine [cytosol] + glycine [extracellular]. MAR05923, encoded by SLC7A9 and SLC7A6 and SLC3A1. PMID 14770309, 14770310. Closed in the default model.
- arginine [cytosol] + ornithine [extracellular] -> arginine [extracellular] + ornithine [cytosol]. MAR05582, encoded by SLC7A6 or SLC7A5. PMID 14770309, 14770310. Closed in the default model.
- alanine [cytosol] + arginine [extracellular] -> alanine [extracellular] + arginine [cytosol]. MAR05924, encoded by SLC7A9 and SLC7A6 and SLC3A1. PMID 14770309, 14770310. Closed in the default model.
- arginine [cytosol] + histidine [extracellular] -> arginine [extracellular] + histidine [cytosol]. MAR05583, encoded by SLC7A6 or SLC7A5. PMID 14770309, 14770310. Closed in the default model.
- arginine [extracellular] + glutamine [cytosol] -> arginine [cytosol] + glutamine [extracellular]. MAR05925, encoded by SLC7A9 and SLC7A6 and SLC3A1. PMID 14770309, 14770310. Closed in the default model.
- arginine [cytosol] + glycine [extracellular] + Na+ [extracellular] -> arginine [extracellular] + glycine [cytosol] + Na+ [cytosol]. MAR05828, encoded by SLC7A6. PMID 14770309, 14770310. Closed in the default model.
- arginine [extracellular] + serine [cytosol] -> arginine [cytosol] + serine [extracellular]. MAR05926, encoded by SLC7A9 and SLC7A6 and SLC3A1. PMID 14770309, 14770310. Closed in the default model.
- arginine [cytosol] + glutamine [extracellular] + Na+ [extracellular] -> arginine [extracellular] + glutamine [cytosol] + Na+ [cytosol]. MAR05838, encoded by SLC7A6. PMID 14770309, 14770310. Closed in the default model.
- arginine [extracellular] + methionine [cytosol] -> arginine [cytosol] + methionine [extracellular]. MAR05927, encoded by SLC7A9 and SLC7A6 and SLC3A1. PMID 14770309, 14770310. Closed in the default model.
- arginine [cytosol] + Na+ [extracellular] + serine [extracellular] -> arginine [extracellular] + Na+ [cytosol] + serine [cytosol]. MAR05843, encoded by SLC7A6. PMID 14770309, 14770310. Closed in the default model.
- arginine [extracellular] + tryptophan [cytosol] -> arginine [cytosol] + tryptophan [extracellular]. MAR05928, encoded by SLC7A9 and SLC7A6 and SLC3A1. PMID 14770309, 14770310. Closed in the default model.
- arginine [cytosol] + methionine [extracellular] + Na+ [extracellular] -> arginine [extracellular] + methionine [cytosol] + Na+ [cytosol]. MAR05848, encoded by SLC7A6. PMID 14770309, 14770310. Closed in the default model.
- arginine [extracellular] + phenylalanine [cytosol] -> arginine [cytosol] + phenylalanine [extracellular]. MAR05929, encoded by SLC7A9 and SLC7A6 and SLC3A1. PMID 14770309, 14770310. Closed in the default model.
- arginine [cytosol] + Na+ [extracellular] + tryptophan [extracellular] -> arginine [extracellular] + Na+ [cytosol] + tryptophan [cytosol]. MAR05853, encoded by SLC7A6. PMID 14770309, 14770310. Closed in the default model.
- arginine [extracellular] + tyrosine [cytosol] -> arginine [cytosol] + tyrosine [extracellular]. MAR05930, encoded by SLC7A9 and SLC7A6 and SLC3A1. PMID 14770309, 14770310. Closed in the default model.
- arginine [cytosol] + Na+ [extracellular] + phenylalanine [extracellular] -> arginine [extracellular] + Na+ [cytosol] + phenylalanine [cytosol]. MAR05858, encoded by SLC7A6. PMID 14770309, 14770310. Closed in the default model.
- arginine [extracellular] + cysteine [cytosol] -> arginine [cytosol] + cysteine [extracellular]. MAR05931, encoded by SLC7A9 and SLC7A6 and SLC3A1. PMID 14770309, 14770310. Closed in the default model.
- arginine [cytosol] + Na+ [extracellular] + tyrosine [extracellular] -> arginine [extracellular] + Na+ [cytosol] + tyrosine [cytosol]. MAR05863, encoded by SLC7A6. PMID 14770309, 14770310. Closed in the default model.
- arginine [extracellular] + leucine [cytosol] -> arginine [cytosol] + leucine [extracellular]. MAR05932, encoded by SLC7A9 and SLC7A6 and SLC3A1. PMID 14770309, 14770310. Closed in the default model.
- arginine [cytosol] + cysteine [extracellular] + Na+ [extracellular] -> arginine [extracellular] + cysteine [cytosol] + Na+ [cytosol]. MAR05868, encoded by SLC7A6. PMID 14770309, 14770310. Closed in the default model.
- arginine [extracellular] + proline [cytosol] -> arginine [cytosol] + proline [extracellular]. MAR05933, encoded by SLC7A9 and SLC7A6 and SLC3A1. PMID 14770309, 14770310. Closed in the default model.
- arginine [cytosol] + leucine [extracellular] + Na+ [extracellular] -> arginine [extracellular] + leucine [cytosol] + Na+ [cytosol]. MAR05873, encoded by SLC7A6 or SLC7A7 or SLC3A2. PMID 14770309, 14770310. Closed in the default model.
- arginine [extracellular] + asparagine [cytosol] -> arginine [cytosol] + asparagine [extracellular]. MAR05934, encoded by SLC7A9 and SLC7A6 and SLC3A1. PMID 14770309, 14770310. Closed in the default model.
- arginine [cytosol] + Na+ [extracellular] + proline [extracellular] -> arginine [extracellular] + Na+ [cytosol] + proline [cytosol]. MAR05878, encoded by SLC7A6. PMID 14770309, 14770310. Closed in the default model.
- arginine [extracellular] + valine [cytosol] -> arginine [cytosol] + valine [extracellular]. MAR05935, encoded by SLC7A9 and SLC7A6 and SLC3A1. PMID 14770309, 14770310. Closed in the default model.
- arginine [cytosol] + Na+ [extracellular] + valine [extracellular] -> arginine [extracellular] + Na+ [cytosol] + valine [cytosol]. MAR05888, encoded by SLC7A6. PMID 14770309, 14770310. Closed in the default model.
- arginine [extracellular] + threonine [cytosol] -> arginine [cytosol] + threonine [extracellular]. MAR05936, encoded by SLC7A9 and SLC7A6 and SLC3A1. PMID 14770309, 14770310. Closed in the default model.
- arginine [cytosol] + Na+ [extracellular] + threonine [extracellular] -> arginine [extracellular] + Na+ [cytosol] + threonine [cytosol]. MAR05893, encoded by SLC7A6. PMID 14770309, 14770310. Closed in the default model.
- arginine [extracellular] + homoserine [cytosol] -> arginine [cytosol] + homoserine [extracellular]. MAR05937, encoded by SLC7A9 and SLC7A6 and SLC3A1. PMID 14770309, 14770310. Closed in the default model.
- arginine [cytosol] + homoserine [extracellular] + Na+ [extracellular] -> arginine [extracellular] + homoserine [cytosol] + Na+ [cytosol]. MAR05898, encoded by SLC7A6. PMID 14770309, 14770310. Closed in the default model.
- arginine [extracellular] + isoleucine [cytosol] -> arginine [cytosol] + isoleucine [extracellular]. MAR05938, encoded by SLC7A9 and SLC7A6 and SLC3A1. PMID 14770309, 14770310. Closed in the default model.
- arginine [cytosol] + isoleucine [extracellular] + Na+ [extracellular] -> arginine [extracellular] + isoleucine [cytosol] + Na+ [cytosol]. MAR05903, encoded by SLC7A6. PMID 14770309, 14770310. Closed in the default model.
- arginine [extracellular] + Na+ [extracellular] -> arginine [cytosol] + Na+ [cytosol]. MAR08629, encoded by SLC6A14. Closed in the default model.
- arginine [cytosol] + lysine [mitochondria] + H+ [inner mitochondria] -> arginine [mitochondria] + H+ [mitochondria] + lysine [cytosol]. MAR06299, encoded by SLC25A2. PMID 14598172. Closed in the default model.
- arginine [mitochondria] + lysine [cytosol] + H+ [inner mitochondria] -> arginine [cytosol] + H+ [mitochondria] + lysine [mitochondria]. MAR06300, encoded by SLC25A2. PMID 14598172. Closed in the default model.
- arginine [cytosol] + ornithine [mitochondria] + H+ [inner mitochondria] -> arginine [mitochondria] + H+ [mitochondria] + ornithine [cytosol]. MAR06308, encoded by SLC25A15 or SLC25A2. PMID 14598172.
- arginine [mitochondria] + ornithine [cytosol] + H+ [inner mitochondria] -> arginine [cytosol] + H+ [mitochondria] + ornithine [mitochondria]. MAR06307, encoded by SLC25A15 or SLC25A2. PMID 14598172. Closed in the default model.
- arginine [cytosol] + histidine [mitochondria] + H+ [inner mitochondria] -> arginine [mitochondria] + H+ [mitochondria] + histidine [cytosol]. MAR06310, encoded by SLC25A2. PMID 14598172. Closed in the default model.
- arginine [mitochondria] + H+ [cytosol] + histidine [cytosol] -> arginine [cytosol] + H+ [mitochondria] + histidine [mitochondria]. MAR06309, encoded by SLC25A2. PMID 14598172. Closed in the default model.
- arginine [cytosol] + citrulline [mitochondria] + H+ [inner mitochondria] -> arginine [mitochondria] + citrulline [cytosol] + H+ [mitochondria]. MAR06312, encoded by SLC25A2. PMID 14598172. Closed in the default model.
- arginine [mitochondria] + citrulline [cytosol] + H+ [cytosol] -> arginine [cytosol] + citrulline [mitochondria] + H+ [mitochondria]. MAR06311, encoded by SLC25A2. PMID 14598172. Closed in the default model.
- arginine [cytosol] + H+ [inner mitochondria] -> arginine [mitochondria] + H+ [mitochondria]. MAR06323, encoded by SLC25A15 or SLC25A2. PMID 14598172, 18406340. Closed in the default model.
- arginine [mitochondria] + H+ [cytosol] -> arginine [cytosol] + H+ [mitochondria]. MAR06324, encoded by SLC25A15 or SLC25A2. PMID 14598172, 8132483. Closed in the default model.
- arginine [cytosol] + H+ [mitochondria] -> arginine [mitochondria] + H+ [cytosol]. Arginine Mitochondrial Transport via Ornithine Carrier (EC 4.3.2.1), encoded by SLC25A15 or SLC25A2. PMID 14598172. Closed in the default model.
- arginine [cytosol] + glutamine [extracellular] + H+ [extracellular] -> arginine [extracellular] + glutamine [cytosol] + H+ [cytosol]. Transport of Glutamine by Y+Lat1 Or Y+Lat2 with Symporter of H, encoded by (SLC7A6 and SLC3A2) or (SLC7A7 and SLC3A2). PMID 11546643, 18195088.
- arginine [extracellular] + chloride [extracellular] + 2 Na+ [extracellular] -> arginine [cytosol] + chloride [cytosol] + 2 Na+ [cytosol]. MAR09592, encoded by SLC6A9 or SLC6A14. Closed in the default model.
- arginine [cytosol] + histidine [extracellular] + Na+ [extracellular] -> arginine [extracellular] + histidine [cytosol] + Na+ [cytosol]. Transport of L-Histidine by Y+Lat1 Or Y+Lat2 Transporters, encoded by (SLC7A6 and SLC3A2) or (SLC7A7 and SLC3A2). PMID 11546643, 18195088.
- arginine [extracellular] + chloride [extracellular] + Na+ [extracellular] -> arginine [cytosol] + chloride [cytosol] + Na+ [cytosol]. Arginine Transport by B0At3, encoded by CLTRN and SLC6A18. Closed in the default model.
- arginine [cytosol] + H+ [extracellular] + histidine [extracellular] -> arginine [extracellular] + H+ [cytosol] + histidine [cytosol]. Transport of Histidine by Y+Lat1 Or Y+Lat2 with Symporter of H, encoded by (SLC7A6 and SLC3A2) or (SLC7A7 and SLC3A2). PMID 11546643, 18195088.
- arginine [extracellular] + putrescine [cytosol] -> arginine [cytosol] + putrescine [extracellular]. Putrescine Export via Putrescine/Arginine Exchanger (EC 3.6.3.44), encoded by SLC7A7 and SLC3A2.
- arginine [cytosol] + H+ [extracellular] + leucine [extracellular] -> arginine [extracellular] + H+ [cytosol] + leucine [cytosol]. Transport of Leucine by Y+Lat1 Or Y+Lat2 with Symporter of H, encoded by (SLC7A6 and SLC3A2) or (SLC7A7 and SLC3A2). PMID 11546643, 18195088.
- arginine [extracellular] + N1-acetylspermidine [cytosol] -> arginine [cytosol] + N1-acetylspermidine [extracellular]. Transport by Y+Lat-2 into Extracellular Space, encoded by SLC7A6 and SLC3A2. PMID 18660501.
- arginine [cytosol] + H+ [extracellular] + methionine [extracellular] -> arginine [extracellular] + H+ [cytosol] + methionine [cytosol]. Transport of Methionine by Y+Lat1 Or Y+Lat2 with Symporter of H, encoded by (SLC7A6 and SLC3A2) or (SLC7A7 and SLC3A2). PMID 11546643, 18195088.
- methionine [cytosol] -> methionine [extracellular]. MAR05073, encoded by (SLC7A8 and SLC3A2) or SLC7A2 or SLC7A5 or SLC36A1 or SLC7A1 or SLC43A1 or SLC7A7 or SLC7A3 or SLC43A2. PMID 12930836, 16288981, 911815, 10049700, 10574970, 11389679, 11557028, 11564694, 12824232, 14574404. Closed in the default model.
- methionine [extracellular] + Na+ [extracellular] -> methionine [cytosol] + Na+ [cytosol]. MAR05324, encoded by SLC6A15 or SLC38A1 or SLC38A2 or SLC38A4 or SLC6A19 or SLC22A5 or SLC6A14. PMID 12845534. Closed in the default model.
- methionine [cytosol] + serine [extracellular] -> methionine [extracellular] + serine [cytosol]. MAR05500, encoded by SLC7A5. PMID 14770309, 14770310. Closed in the default model.
- glutamine [cytosol] + methionine [extracellular] -> glutamine [extracellular] + methionine [cytosol]. MAR05488, encoded by SLC7A5. PMID 14770309, 14770310. Closed in the default model.
- glutamine [extracellular] + glycine [cytosol] + Na+ [extracellular] -> glutamine [cytosol] + glycine [extracellular] + Na+ [cytosol]. MAR05617, encoded by SLC7A6 or SLC7A5. PMID 14770309, 14770310. Closed in the default model.
- glutamine [cytosol] + tryptophan [extracellular] -> glutamine [extracellular] + tryptophan [cytosol]. MAR05489, encoded by SLC7A5. PMID 14770309, 14770310. Closed in the default model.
- glutamine [extracellular] + Na+ [extracellular] + serine [cytosol] -> glutamine [cytosol] + Na+ [cytosol] + serine [extracellular]. MAR05619, encoded by SLC7A6 or SLC1A5. PMID 14770309, 14770310. Closed in the default model.
- glutamine [cytosol] + phenylalanine [extracellular] -> glutamine [extracellular] + phenylalanine [cytosol]. MAR05490, encoded by SLC7A5. PMID 14770309, 14770310. Closed in the default model.
- glutamine [extracellular] + methionine [cytosol] + Na+ [extracellular] -> glutamine [cytosol] + methionine [extracellular] + Na+ [cytosol]. MAR05620, encoded by SLC7A6 or SLC7A5. PMID 14770309, 14770310. Closed in the default model.
- glutamine [cytosol] + tyrosine [extracellular] -> glutamine [extracellular] + tyrosine [cytosol]. MAR05491, encoded by SLC7A5. PMID 14770309, 14770310. Closed in the default model.
- glutamine [extracellular] + Na+ [extracellular] + tryptophan [cytosol] -> glutamine [cytosol] + Na+ [cytosol] + tryptophan [extracellular]. MAR05621, encoded by SLC7A6 or SLC7A5. PMID 14770309, 14770310. Closed in the default model.
- glutamine [cytosol] + leucine [extracellular] -> glutamine [extracellular] + leucine [cytosol]. MAR05493, encoded by SLC7A5. PMID 14770309, 14770310. Closed in the default model.
- glutamine [extracellular] + Na+ [extracellular] + phenylalanine [cytosol] -> glutamine [cytosol] + Na+ [cytosol] + phenylalanine [extracellular]. MAR05622, encoded by SLC7A6 or SLC7A5. PMID 14770309, 14770310. Closed in the default model.
- glutamine [cytosol] + proline [extracellular] -> glutamine [extracellular] + proline [cytosol]. MAR05494, encoded by SLC7A5. PMID 14770309, 14770310. Closed in the default model.
- glutamine [extracellular] + Na+ [extracellular] + tyrosine [cytosol] -> glutamine [cytosol] + Na+ [cytosol] + tyrosine [extracellular]. MAR05623, encoded by SLC7A6 or SLC7A5. PMID 14770309, 14770310. Closed in the default model.
- glutamine [cytosol] + valine [extracellular] -> glutamine [extracellular] + valine [cytosol]. MAR05496, encoded by SLC7A5. PMID 14770309, 14770310. Closed in the default model.
- cysteine [cytosol] + glutamine [extracellular] + Na+ [extracellular] -> cysteine [extracellular] + glutamine [cytosol] + Na+ [cytosol]. MAR05624, encoded by SLC7A6 or SLC1A5. PMID 14770309, 14770310. Closed in the default model.
- cysteine [extracellular] + glycine [cytosol] + Na+ [extracellular] -> cysteine [cytosol] + glycine [extracellular] + Na+ [cytosol]. MAR05707, encoded by SLC7A6. PMID 14770309, 14770310. Closed in the default model.
- cysteine [cytosol] + methionine [extracellular] -> cysteine [extracellular] + methionine [cytosol]. MAR05515, encoded by SLC7A5. PMID 14770309, 14770310. Closed in the default model.
- cysteine [extracellular] + glutamine [cytosol] + Na+ [extracellular] -> cysteine [cytosol] + glutamine [extracellular] + Na+ [cytosol]. MAR05709, encoded by SLC7A6 or SLC1A5 or SLC1A4. PMID 14770309, 14770310. Closed in the default model.
- cysteine [cytosol] + tryptophan [extracellular] -> cysteine [extracellular] + tryptophan [cytosol]. MAR05525, encoded by SLC7A5. PMID 14770309, 14770310. Closed in the default model.
- cysteine [extracellular] + Na+ [extracellular] + serine [cytosol] -> cysteine [cytosol] + Na+ [cytosol] + serine [extracellular]. MAR05710, encoded by SLC7A6 or SLC1A5 or SLC1A4. PMID 14770309, 14770310. Closed in the default model.
- cysteine [cytosol] + phenylalanine [extracellular] -> cysteine [extracellular] + phenylalanine [cytosol]. MAR05534, encoded by SLC7A5 or ABCA1. PMID 14770309, 14770310. Closed in the default model.
- cysteine [extracellular] + methionine [cytosol] + Na+ [extracellular] -> cysteine [cytosol] + methionine [extracellular] + Na+ [cytosol]. MAR05711, encoded by SLC7A6. PMID 14770309, 14770310. Closed in the default model.
- cysteine [cytosol] + tyrosine [extracellular] -> cysteine [extracellular] + tyrosine [cytosol]. MAR05542, encoded by SLC7A5. PMID 14770309, 14770310. Closed in the default model.
- cysteine [extracellular] + Na+ [extracellular] + tryptophan [cytosol] -> cysteine [cytosol] + Na+ [cytosol] + tryptophan [extracellular]. MAR05712, encoded by SLC7A6. PMID 14770309, 14770310. Closed in the default model.
- cysteine [cytosol] + proline [extracellular] -> cysteine [extracellular] + proline [cytosol]. MAR05551, encoded by SLC7A5. PMID 14770309, 14770310. Closed in the default model.
- cysteine [extracellular] + Na+ [extracellular] + phenylalanine [cytosol] -> cysteine [cytosol] + Na+ [cytosol] + phenylalanine [extracellular]. MAR05713, encoded by SLC7A6. PMID 14770309, 14770310. Closed in the default model.
- cysteine [cytosol] + valine [extracellular] -> cysteine [extracellular] + valine [cytosol]. MAR05553, encoded by SLC7A5. PMID 14770309, 14770310. Closed in the default model.
- cysteine [extracellular] + Na+ [extracellular] + tyrosine [cytosol] -> cysteine [cytosol] + Na+ [cytosol] + tyrosine [extracellular]. MAR05714, encoded by SLC7A6. PMID 14770309, 14770310. Closed in the default model.
- cysteine [cytosol] + threonine [extracellular] -> cysteine [extracellular] + threonine [cytosol]. MAR05554, encoded by SLC7A5. PMID 14770309, 14770310. Closed in the default model.
- cysteine [extracellular] + leucine [cytosol] + Na+ [extracellular] -> cysteine [cytosol] + leucine [extracellular] + Na+ [cytosol]. MAR05715, encoded by SLC7A6. PMID 14770309, 14770310. Closed in the default model.
- cysteine [cytosol] + homoserine [extracellular] -> cysteine [extracellular] + homoserine [cytosol]. MAR05555, encoded by SLC7A5. PMID 14770309, 14770310. Closed in the default model.
- cysteine [extracellular] + Na+ [extracellular] + proline [cytosol] -> cysteine [cytosol] + Na+ [cytosol] + proline [extracellular]. MAR05716, encoded by SLC7A6. PMID 14770309, 14770310. Closed in the default model.
- cysteine [cytosol] + isoleucine [extracellular] -> cysteine [extracellular] + isoleucine [cytosol]. MAR05556, encoded by SLC7A5. PMID 14770309, 14770310. Closed in the default model.
- asparagine [cytosol] + cysteine [extracellular] + Na+ [extracellular] -> asparagine [extracellular] + cysteine [cytosol] + Na+ [cytosol]. MAR05717, encoded by SLC7A6 or SLC1A5 or SLC1A4. PMID 14770309, 14770310. Closed in the default model.
- asparagine [extracellular] + Na+ [extracellular] + ornithine [cytosol] -> asparagine [cytosol] + Na+ [cytosol] + ornithine [extracellular]. MAR05884, encoded by SLC7A6. PMID 14770309, 14770310. Closed in the default model.
- asparagine [cytosol] + Na+ [extracellular] + phenylalanine [extracellular] -> asparagine [extracellular] + Na+ [cytosol] + phenylalanine [cytosol]. MAR05687, encoded by SLC7A6. PMID 14770309, 14770310. Closed in the default model.
- asparagine [extracellular] + histidine [cytosol] + Na+ [extracellular] -> asparagine [cytosol] + histidine [extracellular] + Na+ [cytosol]. MAR05885, encoded by SLC7A6. PMID 14770309, 14770310. Closed in the default model.
- asparagine [cytosol] + Na+ [extracellular] + tyrosine [extracellular] -> asparagine [extracellular] + Na+ [cytosol] + tyrosine [cytosol]. MAR05702, encoded by SLC7A6. PMID 14770309, 14770310. Closed in the default model.
- asparagine [extracellular] + citrulline [cytosol] + Na+ [extracellular] -> asparagine [cytosol] + citrulline [extracellular] + Na+ [cytosol]. MAR05886, encoded by SLC7A6. PMID 14770309, 14770310. Closed in the default model.
- asparagine [cytosol] + leucine [extracellular] + Na+ [extracellular] -> asparagine [extracellular] + leucine [cytosol] + Na+ [cytosol]. MAR05732, encoded by SLC7A6. PMID 14770309, 14770310. Closed in the default model.
- asparagine [extracellular] + H+ [cytosol] + Na+ [extracellular] -> asparagine [cytosol] + H+ [extracellular] + Na+ [cytosol]. MAR06382, encoded by SLC38A5 or SLC38A1 or SLC38A2 or SLC38A4 or SLC6A14. PMID 12845534.
- asparagine [cytosol] + Na+ [extracellular] + proline [extracellular] -> asparagine [extracellular] + Na+ [cytosol] + proline [cytosol]. MAR05747, encoded by SLC7A6. PMID 14770309, 14770310. Closed in the default model.
- asparagine [extracellular] + chloride [extracellular] + 2 Na+ [extracellular] -> asparagine [cytosol] + chloride [cytosol] + 2 Na+ [cytosol]. Transport of L-Asparagine by Atb0 Transporter, encoded by SLC6A14. PMID 18195088. Closed in the default model.
- asparagine [cytosol] + Na+ [extracellular] + valine [extracellular] -> asparagine [extracellular] + Na+ [cytosol] + valine [cytosol]. MAR05778, encoded by SLC7A6. PMID 14770309, 14770310. Closed in the default model.
- asparagine [extracellular] + chloride [extracellular] + Na+ [extracellular] -> asparagine [cytosol] + chloride [cytosol] + Na+ [cytosol]. Asparagine Transport by B0At3, encoded by CLTRN and SLC6A18. Closed in the default model.
- asparagine [cytosol] + Na+ [extracellular] + threonine [extracellular] -> asparagine [extracellular] + Na+ [cytosol] + threonine [cytosol]. MAR05793, encoded by SLC7A6 or SLC1A5. PMID 14770309, 14770310. Closed in the default model.
- threonine [cytosol] + tryptophan [extracellular] <-> threonine [extracellular] + tryptophan [cytosol]. MAR05530, encoded by SLC7A5 or ABCA1. PMID 14770309, 14770310.
- threonine [extracellular] -> threonine [cytosol]. MAR05091, encoded by (SLC7A8 and SLC3A2) or SLC7A2 or SLC7A5 or SLC36A1 or SLC7A10 or SLC7A1 or SLC43A1 or SLC7A7 or SLC7A3 or SLC43A2. PMID 12930836, 16288981, 911815, 10049700, 10574970, 11389679, 11557028, 11564694, 12824232, 14574404. Closed in the default model.
- threonine [cytosol] + tyrosine [extracellular] -> threonine [extracellular] + tyrosine [cytosol]. MAR05547, encoded by SLC7A5 or SLC4A5. PMID 14770309, 14770310. Closed in the default model.
- Na+ [extracellular] + threonine [extracellular] -> Na+ [cytosol] + threonine [cytosol]. MAR05326, encoded by SLC6A15 or SLC38A1 or SLC38A2 or SLC38A4 or SLC6A14. PMID 12845534, 10823827, 11452978, 15632147. Closed in the default model.
- threonine [cytosol] + valine [extracellular] -> threonine [extracellular] + valine [cytosol]. MAR05572, encoded by SLC7A5. PMID 14770309, 14770310. Closed in the default model.
- glycine [cytosol] + threonine [extracellular] -> glycine [extracellular] + threonine [cytosol]. MAR05470, encoded by SLC7A5 or SLC7A10 or SLC3A2. PMID 14770309, 14770310. Closed in the default model.
- glycine [cytosol] + tyrosine [extracellular] <-> glycine [extracellular] + tyrosine [cytosol]. MAR05464, encoded by SLC7A5. PMID 14770309, 14770310.